PlantCoreMetabolism v1.3.0 (ljs1002/Cannell-et-al-Marchantia-carbon-conversion-efficiency): galactose degradation II
Organism: an organism or community that the file does not name
3 reactions.

- GLC-1-P + 0.5 aUTP + 0.5 UTP ⇌ 0.15 H+ + 0.35 aPPI + 0.65 PPi + UDP_GLUCOSE in the cytoplasm. GLUC1PURIDYLTRANS-RXN:UTP--glucose-1-phosphate uridylyltransferase (EC 2.7.7.9), no gene assigned.
- H2O + UDP_GLUCOSE + 2 NAD → UDP-GLUCURONATE + 2 NADH + 2 H+ in the cytoplasm. UGD-RXN:NIL (EC 1.1.1.22), no gene assigned.
- Sucrose + 0.5 aUDP + 0.5 UDP → 0.5 H+ + UDP_GLUCOSE + FRU in the cytoplasm. SUCROSE-SYNTHASE-RXN:Sucrose synthase (EC 2.4.1.13), no gene assigned.